Fatty acid biosynthesis in Azospirillum lipoferum 4B
Subsystem of KBase model GCF_000283655.1, a genome-scale metabolic model of Azospirillum lipoferum 4B. It holds 30 reactions and 38 genes.
The model file names no subsystems; reactions are grouped by the subsystem or pathway that their identifiers have in BiGG, VMH, KEGG or MetaCyc, so a group may be only a fragment of its pathway.

1. biotin-carboxyl-carrier-protein:carbon-dioxide ligase (ADP-forming) (rxn06672_c0), EC 6.3.4.14
   ATP + H2CO3 + Holo-[carboxylase] ⇌ ADP + Phosphate + H+ + Carboxybiotin-carboxyl-carrier protein  (cytosol)
   Genes: AZOLI_RS04160 and AZOLI_RS04165

2. Dodecanoyl-[acyl-carrier protein]:malonyl-CoA C-acyltransferase(decarboxylating, oxoacyl- and enoyl-reducing) (rxn05324_c0), EC 1.3.1.9, 2.3.1.86
   NADH + 2 H+ + (2E)-Dodecenoyl-[acp] → NAD + Dodecanoyl-ACP  (cytosol)
   Genes: AZOLI_RS09735 and AZOLI_RS03605

3. dodecanoyl-[acyl-carrier-protein]:malonyl-[acyl-carrier-protein] C-acyltransferase (decarboxylating) (rxn05345_c0), EC 2.3.1.179, 2.3.1.180, 2.3.1.41
   Dodecanoyl-ACP + Malonyl-acyl-carrierprotein- → CO2 + 3-oxotetradecanoyl-acp + ACP  (cytosol)
   Genes: AZOLI_RS07325 and AZOLI_RS03785 and AZOLI_RS29530 and AZOLI_RS16355

4. (3R)-3-Hydroxytetradecanoyl-[acyl-carrier-protein]:NADP+ oxidoreductase (rxn05342_c0), EC 1.1.1.100, 2.3.1.85, 2.3.1.86
   NADP + HMA ⇌ NADPH + 3-oxotetradecanoyl-acp  (cytosol)
   Genes: AZOLI_RS24460 and AZOLI_RS19270 and AZOLI_RS19400 and AZOLI_RS18160 and AZOLI_RS05995 and AZOLI_RS07335 and AZOLI_RS16810 and AZOLI_RS16350 and AZOLI_RS29440 and AZOLI_RS03920 and AZOLI_RS09105 and AZOLI_RS04965 and AZOLI_RS16105 and AZOLI_RS05185 and AZOLI_RS14830

5. [Acyl-carrier-protein] acetyltransferase (rxn05458_c0)
   CoA + H+ + hexadecanoyl-acp ⇌ Palmitoyl-CoA + ACP  (cytosol)
   Genes: AZOLI_RS07340

6. Malonyl-CoA:[acyl-carrier-protein] S-malonyltransferase (rxn05465_c0), EC 2.3.1.39, 2.3.1.85, 2.3.1.86
   H+ + Malonyl-CoA + ACP ⇌ CoA + Malonyl-acyl-carrierprotein-  (cytosol)
   Genes: AZOLI_RS07340

7. butyryl-[acyl-carrier protein]:malonyl-[acyl-carrier-protein] C-acyltransferase (decarboxylating) (rxn05346_c0), EC 2.3.1.179, 2.3.1.180, 2.3.1.41
   Butyryl-ACP + Malonyl-acyl-carrierprotein- → CO2 + 3-Oxohexanoyl-[acp] + ACP  (cytosol)
   Genes: AZOLI_RS07325 and AZOLI_RS03785 and AZOLI_RS29530 and AZOLI_RS16355

8. (3R)-3-Hydroxyhexanoyl-[acyl-carrier-protein]:NADP+ oxidoreductase (rxn05337_c0), EC 1.1.1.100, 2.3.1.85, 2.3.1.86
   NADP + D-3-Hydroxyhexanoyl-[acp] ⇌ NADPH + 3-Oxohexanoyl-[acp]  (cytosol)
   Genes: AZOLI_RS24460 and AZOLI_RS19400 and AZOLI_RS19270 and AZOLI_RS05995 and AZOLI_RS18160 and AZOLI_RS07335 and AZOLI_RS16810 and AZOLI_RS29440 and AZOLI_RS16350 and AZOLI_RS03920 and AZOLI_RS09105 and AZOLI_RS04965 and AZOLI_RS16105 and AZOLI_RS05185 and AZOLI_RS14830

9. acetyl-CoA:[acyl-carrier-protein] S-acetyltransferase (rxn05349_c0), EC 2.3.1.179, 2.3.1.180, 2.3.1.38
   Acetyl-CoA + ACP ⇌ CoA + Acetyl-ACP  (cytosol)
   Genes: AZOLI_RS03785 and AZOLI_RS07325 and AZOLI_RS29530 and AZOLI_RS16355

10. Acyl-[acyl-carrier-protein]:malonyl-[acyl-carrier-protein] C-acyltransferase (decarboxylating) (rxn05347_c0), EC 2.3.1.179, 2.3.1.180, 2.3.1.41
   Malonyl-acyl-carrierprotein- + Acetyl-ACP → CO2 + Acetoacetyl-ACP + ACP  (cytosol)
   Genes: AZOLI_RS07325 and AZOLI_RS03785 and AZOLI_RS29530 and AZOLI_RS16355

11. (3R)-3-Hydroxybutanoyl-[acyl-carrier protein]:NADP+ oxidoreductase (rxn05339_c0), EC 1.1.1.100, 2.3.1.85, 2.3.1.86
   NADP + (R)-3-Hydroxybutanoyl-[acyl-carrier protein] ⇌ NADPH + Acetoacetyl-ACP  (cytosol)
   Genes: AZOLI_RS24460 and AZOLI_RS19400 and AZOLI_RS19270 and AZOLI_RS05995 and AZOLI_RS18160 and AZOLI_RS16810 and AZOLI_RS29440 and AZOLI_RS16350 and AZOLI_RS03920 and AZOLI_RS09105 and AZOLI_RS04965 and AZOLI_RS16105 and AZOLI_RS14830 and AZOLI_RS05185 and AZOLI_RS07335

12. fatty-acyl-ACP synthase (n-C14:0ACP), mitochondrial (rxn09436_c0)
   H2O + 2 NADP + CO2 + Myristoyl-ACP + ACP → 2 NADPH + 2 H+ + Dodecanoyl-ACP + Malonyl-acyl-carrierprotein-  (cytosol)

13. hexanoyl-[acyl-carrier protein]:malonyl-[acyl-carrier-protein] C-acyltransferase (decarboxylating) (rxn05350_c0), EC 2.3.1.179, 2.3.1.180, 2.3.1.41
   H+ + Hexanoyl-ACP + Malonyl-acyl-carrierprotein- → CO2 + 3-oxooctanoyl-acp + ACP  (cytosol)
   Genes: AZOLI_RS03785 and AZOLI_RS07325 and AZOLI_RS29530 and AZOLI_RS16355

14. (3R)-3-Hydroxyoctanoyl-[acyl-carrier-protein]:NADP+ oxidoreductase (rxn05341_c0), EC 1.1.1.100, 2.3.1.85, 2.3.1.86
   NADP + (R)-3-Hydroxyoctanoyl-[acyl-carrier protein] ⇌ NADPH + H+ + 3-oxooctanoyl-acp  (cytosol)
   Genes: AZOLI_RS24460 and AZOLI_RS19400 and AZOLI_RS19270 and AZOLI_RS05995 and AZOLI_RS18160 and AZOLI_RS16810 and AZOLI_RS29440 and AZOLI_RS16350 and AZOLI_RS03920 and AZOLI_RS09105 and AZOLI_RS04965 and AZOLI_RS16105 and AZOLI_RS14830 and AZOLI_RS05185 and AZOLI_RS07335

15. Decanoyl-[acyl-carrier protein]:malonyl-[acyl-carrier-protein] C-acyltransferase (decarboxylating) (rxn05348_c0), EC 2.3.1.179, 2.3.1.180, 2.3.1.41
   Decanoyl-ACP + Malonyl-acyl-carrierprotein- → CO2 + 3-oxododecanoyl-acp + ACP  (cytosol)
   Genes: AZOLI_RS07325 and AZOLI_RS03785 and AZOLI_RS29530 and AZOLI_RS16355

16. (3R)-3-Hydroxydodecanoyl-[acyl-carrier-protein]:NADP+ oxidoreductase (rxn05340_c0), EC 1.1.1.100, 2.3.1.85, 2.3.1.86
   NADP + D-3-Hydroxydodecanoyl-[acp] ⇌ NADPH + 3-oxododecanoyl-acp  (cytosol)
   Genes: AZOLI_RS24460 and AZOLI_RS19400 and AZOLI_RS19270 and AZOLI_RS05995 and AZOLI_RS18160 and AZOLI_RS16810 and AZOLI_RS29440 and AZOLI_RS16350 and AZOLI_RS03920 and AZOLI_RS09105 and AZOLI_RS04965 and AZOLI_RS16105 and AZOLI_RS14830 and AZOLI_RS05185 and AZOLI_RS07335

17. Tetradecanoyl-[acyl-carrier protein]:malonyl-[acyl-carrier-protein] C-acyltransferase (decarboxylating) (rxn05344_c0), EC 2.3.1.179, 2.3.1.180, 2.3.1.41
   Myristoyl-ACP + Malonyl-acyl-carrierprotein- → CO2 + 3-oxohexadecanoyl-acp + ACP  (cytosol)
   Genes: AZOLI_RS03785 and AZOLI_RS07325 and AZOLI_RS29530 and AZOLI_RS16355

18. (3R)-3-Hydroxypalmitoyl-[acyl-carrier-protein]:NADP+ oxidoreductase (rxn05336_c0), EC 1.1.1.100, 2.3.1.85, 2.3.1.86
   NADP + R-3-hydroxypalmitoyl-acyl-carrierprotein- ⇌ NADPH + 3-oxohexadecanoyl-acp  (cytosol)
   Genes: AZOLI_RS24460 and AZOLI_RS19270 and AZOLI_RS19400 and AZOLI_RS18160 and AZOLI_RS05995 and AZOLI_RS07335 and AZOLI_RS16810 and AZOLI_RS16350 and AZOLI_RS29440 and AZOLI_RS03920 and AZOLI_RS09105 and AZOLI_RS04965 and AZOLI_RS16105 and AZOLI_RS05185 and AZOLI_RS14830

19. Octanoyl-[acyl-carrier protein]:malonyl-[acyl-carrier-protein] C-acyltransferase (decarboxylating) (rxn05343_c0), EC 2.3.1.179, 2.3.1.180, 2.3.1.41
   Octanoyl-ACP + Malonyl-acyl-carrierprotein- → CO2 + 3-oxodecanoyl-acp + ACP  (cytosol)
   Genes: AZOLI_RS07325 and AZOLI_RS03785 and AZOLI_RS29530 and AZOLI_RS16355

20. (3R)-3-Hydroxydecanoyl-[acyl-carrier-protein]:NADP+ oxidoreductase (rxn05338_c0), EC 1.1.1.100, 2.3.1.85, 2.3.1.86
   NADP + (R)-3-Hydroxydecanoyl-[acyl-carrier protein] ⇌ NADPH + H+ + 3-oxodecanoyl-acp  (cytosol)
   Genes: AZOLI_RS24460 and AZOLI_RS19400 and AZOLI_RS19270 and AZOLI_RS05995 and AZOLI_RS18160 and AZOLI_RS07335 and AZOLI_RS16810 and AZOLI_RS16350 and AZOLI_RS29440 and AZOLI_RS09105 and AZOLI_RS04965 and AZOLI_RS03920 and AZOLI_RS16105 and AZOLI_RS05185 and AZOLI_RS14830

21. Decanoyl-[acyl-carrier protein]:malonyl-CoA C-acyltransferase(decarboxylating, oxoacyl- and enoyl-reducing) (rxn05327_c0), EC 1.3.1.9, 2.3.1.86
   NADH + 2 H+ + (2E)-Decenoyl-[acp] → NAD + Decanoyl-ACP  (cytosol)
   Genes: AZOLI_RS03605 and AZOLI_RS09735

22. Butyryl-[acyl-carrier protein]:malonyl-CoA C-acyltransferase(decarboxylating, oxoacyl- and enoyl-reducing) (rxn05322_c0), EC 1.3.1.9, 2.3.1.86
   NADH + 2 H+ + But-2-enoyl-[acyl-carrier protein] → NAD + Butyryl-ACP  (cytosol)
   Genes: AZOLI_RS09735 and AZOLI_RS03605

23. rxn07579 (rxn07579_c0), EC 1.3.1.-, 1.3.1.9
   NADH + H+ + (2E)-Octadecenoyl-[acp] ⇌ NAD + Stearoyl-[acyl-carrier protein]  (cytosol)
   Genes: AZOLI_RS03605 and AZOLI_RS09735

24. fatty-acid--CoA ligase (hexadecenoate), peroxisomal (rxn09450_c0)
   ATP + CoA + hexadecenoate → PPi + AMP + Hexadecenoyl-CoA  (cytosol)
   Genes: AZOLI_RS01290 and AZOLI_RS16495 and AZOLI_RS16080 and AZOLI_RS22330 and AZOLI_RS07025 and AZOLI_RS16205 and AZOLI_RS16345 and AZOLI_RS14665 and AZOLI_RS16085 and AZOLI_RS20375 and AZOLI_RS28985 and AZOLI_RS15295

25. Octanoyl-[acyl-carrier protein]:malonyl-CoA C-acyltransferase(decarboxylating, oxoacyl- and enoyl-reducing) (rxn05325_c0), EC 1.3.1.9, 2.3.1.86
   NADH + H+ + (2E)-Octenoyl-[acp] → NAD + Octanoyl-ACP  (cytosol)
   Genes: AZOLI_RS09735 and AZOLI_RS03605

26. Palmitate:CoA ligase (AMP-forming) (rxn00947_c0), EC 6.2.1.3
   ATP + CoA + Palmitate → PPi + AMP + H+ + Palmitoyl-CoA  (cytosol)
   Genes: AZOLI_RS01290 and AZOLI_RS16495 and AZOLI_RS16080 and AZOLI_RS22330 and AZOLI_RS07025 and AZOLI_RS16205 and AZOLI_RS16345 and AZOLI_RS14665 and AZOLI_RS16085 and AZOLI_RS20375 and AZOLI_RS28985 and AZOLI_RS15295

27. Acetyl-CoA:carbon-dioxide ligase (ADP-forming) (rxn00533_c0), EC 6.4.1.2
   ATP + Acetyl-CoA + H2CO3 ⇌ ADP + Phosphate + H+ + Malonyl-CoA  (cytosol)
   Genes: AZOLI_RS21450 or AZOLI_RS21455

28. Hexadecanoyl-[acyl-carrier protein]:malonyl-CoA C-acyltransferase(decarboxylating, oxoacyl- and enoyl-reducing) (rxn05328_c0), EC 1.3.1.9, 2.3.1.86
   NADH + H+ + (2E)-Hexadecenoyl-[acp] → NAD + hexadecanoyl-acp  (cytosol)
   Genes: AZOLI_RS03605 and AZOLI_RS09735

29. Tetradecanoyl-[acyl-carrier protein]:malonyl-CoA C-acyltransferase(decarboxylating, oxoacyl- and enoyl-reducing) (rxn05323_c0), EC 1.3.1.9, 2.3.1.86
   NADH + 2 H+ + (2E)-Tetradecenoyl-[acp] → NAD + Myristoyl-ACP  (cytosol)
   Genes: AZOLI_RS09735 and AZOLI_RS03605

30. Hexanoyl-[acyl-carrier protein]:malonyl-CoA C-acyltransferase(decarboxylating, oxoacyl- and enoyl-reducing) (rxn05326_c0), EC 1.3.1.9, 2.3.1.86
   NADH + H+ + (2E)-Hexenoyl-[acp] → NAD + Hexanoyl-ACP  (cytosol)
   Genes: AZOLI_RS03605 and AZOLI_RS09735